bin_019 (David-Lee86/min-com-choc), a genome-scale metabolic model of an organism or community that the file does not name: subsystems with one or two reactions (part 2 of 2)

1. (R)-Lactate:NAD+ oxidoreductase
   (R)-lactate + NAD+ <=> pyruvate + NADH + H+  (cytosol)
   Genes: bin_019_contig15_258287_259282_+
Subsystem: PWY-8274

1. D-Mannitol:NAD+ 2-oxidoreductase
   N-Acetyl-D-glucosamine + ATP => N-acetyl-D-glucosamine 6-phosphate + H+ + ADP  (cytosol)
   Genes: (bin_019_contig15_23160_23690_+) or (bin_019_contig15_23939_24157_+)
Subsystem: N-acetylglucosamine degradation II

1. Acrylonitrilase
   acrylonitrile + 2 H2O => acrylate + ammonium  (cytosol)
   Genes: (bin_019_contig15_192779_193819_+) or (bin_019_contig15_797888_798889_-)
Subsystem: acrylonitrile degradation II

1. queuine tRNA-ribosyltransferase
   queuine + a guanine34 in tRNA => a queuosine34 in tRNA + guanine  (cytosol)
   Genes: bin_019_contig7_16676_17800_-
Subsystem: queuosine biosynthesis II (queuine salvage)

1. (S,S)-Butane-2,3-diol:NAD+ oxidoreductase
   (S,S)-2,3-butanediol + NAD+ <=> (S)-acetoin + NADH + H+  (cytosol)
   Genes: bin_019_contig31_267978_268763_-
Subsystem: (S,S)-butanediol biosynthesis

1. (S,S)-Butane-2,3-diol:NAD+ oxidoreductase
   (S,S)-2,3-butanediol + NAD+ <=> (S)-acetoin + NADH + H+  (cytosol)
   Genes: bin_019_contig31_267978_268763_-
Subsystem: (S,S)-butanediol degradation

1. S-Adenosyl-L-methionine carboxy-lyase
   S-adenosyl-L-methionine + H+ => CO2 + S-adenosyl 3-(methylsulfanyl)propylamine  (cytosol)
   Genes: bin_019_contig11_10153_10956_-
2. S-Adenosylmethioninamine:putrescine 3-aminopropyltransferase
   putrescine + S-adenosyl 3-(methylsulfanyl)propylamine => H+ + spermidine + S-methyl-5'-thioadenosine  (cytosol)
   Genes: bin_019_contig11_10987_11847_-
Subsystem: spermidine biosynthesis I

1. rxn02050
   fluoroacetate + H2O => glycolate + fluoride + H+  (cytosol)
   Genes: bin_019_contig18_71922_72827_+
Subsystem: fluoroacetate degradation

1. L-Ornithine ammonia-lyase(cyclizing)
   L-ornithine => L-proline + ammonium  (cytosol)
   Genes: bin_019_contig15_699084_700223_-
Subsystem: L-ornithine degradation I (L-proline biosynthesis)

1. gamma-L-Glutamyl-L-cysteinyl-glycine:spermidine ligase (ADP-forming)
   spermidine + glutathione + ATP => H+ + glutathionylspermidine + ADP + phosphate  (cytosol)
   Genes: bin_019_contig20_106186_108159_+
Subsystem: glutathionylspermidine biosynthesis

1. (S)(+)-Allantoin amidohydrolase
   (S)-(+)-allantoin + H2O => H+ + allantoate  (cytosol)
   Genes: (bin_019_contig28_33343_33807_+) or (bin_019_contig28_33825_34112_+) or (bin_019_contig28_34175_34438_+)
2. Allantoate amidinohydrolase
   H2O + allantoate => (S)-ureidoglycolate + urea  (cytosol)
Subsystem: allantoin degradation to ureidoglycolate I (urea producing)

1. Choline dehydrogenase
   choline + an oxidized electron carrier <=> betaine aldehyde + a reduced two electron carrier  (cytosol)
   Genes: (bin_019_contig15_204415_206085_-) or (bin_019_contig15_155381_155842_-) or (bin_019_contig15_154248_155486_-)
2. p-cumic alcohol:NAD+ oxidoreductase
   betaine aldehyde + NAD+ + H2O => 2 H+ + glycine betaine + NADH  (cytosol)
   Genes: (bin_019_contig21_41786_42013_-) or (bin_019_contig21_40591_41208_-) or (bin_019_contig15_206096_206818_-) or (bin_019_contig21_41154_41846_-) or (bin_019_contig15_206857_207567_-)
Subsystem: glycine betaine biosynthesis I (Gram-negative bacteria)

1. Choline dehydrogenase
   choline + an oxidized electron carrier <=> betaine aldehyde + a reduced two electron carrier  (cytosol)
   Genes: (bin_019_contig15_204415_206085_-) or (bin_019_contig15_155381_155842_-) or (bin_019_contig15_154248_155486_-)
2. p-cumic alcohol:NAD+ oxidoreductase
   betaine aldehyde + NAD+ + H2O => 2 H+ + glycine betaine + NADH  (cytosol)
   Genes: (bin_019_contig21_41786_42013_-) or (bin_019_contig21_40591_41208_-) or (bin_019_contig15_206096_206818_-) or (bin_019_contig21_41154_41846_-) or (bin_019_contig15_206857_207567_-)
Subsystem: choline degradation I

1. ACID-PHOSPHATASE-RXN
   H2O + a phosphate monoester => an alcohol + phosphate  (cytosol)
   Genes: (bin_019_contig25_234445_235164_-) or (bin_019_contig15_57720_58466_+)
Subsystem: phosphate acquisition

1. (R,R)-Butane-2,3-diol:NAD+ oxidoreductase
   (R,R)-2,3-butanediol + NAD+ <=> (R)-acetoin + NADH + H+  (cytosol)
   Genes: bin_019_contig15_172272_173234_+
Subsystem: (R,R)-butanediol degradation

1. (R,R)-Butane-2,3-diol:NAD+ oxidoreductase
   (R,R)-2,3-butanediol + NAD+ <=> (R)-acetoin + NADH + H+  (cytosol)
   Genes: bin_019_contig15_172272_173234_+
Subsystem: (R,R)-butanediol biosynthesis

1. ATP:L-homoserine O-phosphotransferase
   L-homoserine + ATP => H+ + O-phospho-L-homoserine + ADP  (cytosol)
   Genes: bin_019_contig16_105062_106012_+
2. O-Phospho-L-homoserine phospho-lyase (adding water)
   O-phospho-L-homoserine + H2O => phosphate + L-threonine  (cytosol)
   Genes: bin_019_contig16_106016_107308_+
Subsystem: L-threonine biosynthesis

1. ATP:CMP phosphotransferase
   ATP + CMP <=> ADP + CDP  (cytosol)
   Genes: (bin_019_contig1_5174_5548_-) or (bin_019_contig1_4866_5156_-)
2. ATP:nucleoside-diphosphate phosphatransferase
   ATP + CDP => ADP + CTP  (cytosol)
   Genes: bin_019_contig2_2105_2536_+
Subsystem: CMP phosphorylation

1. UDP-N-acetyl-D-glucosamine 2-epimerase
   UDP-N-acetyl-α-D-glucosamine => UDP-N-acetyl-α-D-mannosamine  (cytosol)
   Genes: bin_019_contig25_199284_200453_+
2. UDPMANNACADEHYDROG-RXN
   UDP-N-acetyl-α-D-mannosamine + 2 NAD+ + H2O => UDP-N-acetyl-α-D-mannosaminuronate + 2 NADH + 3 H+  (cytosol)
   Genes: (bin_019_contig25_200791_201708_+) or (bin_019_contig25_200450_200794_+)
Subsystem: UDP-N-acetyl-alpha-D-mannosaminouronate biosynthesis

1. ATP:D-fructose-1-phosphate 6-phosphotransferase
   ATP + β-D-fructofuranose 1-phosphate => H+ + ADP + β-D-fructofuranose 1,6-bisphosphate  (cytosol)
   Genes: bin_019_contig15_969316_970254_-
Subsystem: fructose degradation

1. D-Mannitol-1-phosphate:NAD+ 5-oxidoreductase
   D-mannitol 1-phosphate + NAD+ => H+ + β-D-fructofuranose 6-phosphate + NADH  (cytosol)
   Genes: (bin_019_contig31_166594_166842_+) or (bin_019_contig31_166821_167741_+)
Subsystem: mannitol degradation I

1. L-Threonine acetaldehyde-lyase
   L-threonine <=> glycine + acetaldehyde  (cytosol)
   Genes: (bin_019_contig14_98877_99275_+) or (bin_019_contig1_43997_45103_+) or (bin_019_contig14_99206_99919_+)
Subsystem: glycine biosynthesis IV

1. L-Glutamate:L-cysteine gamma-ligase (ADP-forming)
   L-glutamate + L-cysteine + ATP => γ-L-glutamyl-L-cysteine + ADP + phosphate + H+  (cytosol)
2. gamma-L-Glutamyl-L-cysteine:glycine ligase (ADP-forming)
   glycine + γ-L-glutamyl-L-cysteine + ATP => glutathione + ADP + phosphate + H+  (cytosol)
   Genes: bin_019_contig8_184706_185653_+
Subsystem: glutathione biosynthesis

1. L-Arginine iminohydrolase
   H2O + L-arginine => ammonium + L-citrulline  (cytosol)
   Genes: bin_019_contig31_15907_17127_-
Subsystem: L-arginine degradation V (arginine deiminase pathway)

1. (S)-Malate:NADP+ oxidoreductase(oxaloacetate-decarboxylating)
   (S)-malate + NAD+ => pyruvate + CO2 + NADH  (cytosol)
   Genes: (bin_019_contig15_950502_952310_+) or (bin_019_contig25_53485_55128_-)
Subsystem: L-malate degradation II

1. Superoxide:superoxide oxidoreductase
   2 superoxide + 2 H+ => hydrogen peroxide + dioxygen  (cytosol)
   Genes: bin_019_contig25_170803_171420_+
2. hydrogen-peroxide:hydrogen-peroxide oxidoreductase
   2 hydrogen peroxide => 2 H2O + dioxygen  (cytosol)
   Genes: (bin_019_contig15_528812_529330_-) or (bin_019_contig15_527817_528749_-) or (bin_019_contig15_529342_530016_-) or (bin_019_contig15_62819_64294_-)
Subsystem: superoxide radicals degradation

1. RXN-17846
   an L-leucyl-[tRNALeu] + an N-terminal arginyl-[protein] => a [protein] N-terminal L-leucyl-L-arginine + a tRNALeu + H+  (cytosol)
   Genes: bin_019_contig1_35730_36428_+
2. L-leucyl-tRNA:protein leucyltransferase
   an L-leucyl-[tRNALeu] + an N-terminal L-lysyl-[protein] => a [protein] N-terminal L-leucyl-L-lysine + a tRNALeu + H+  (cytosol)
   Genes: bin_019_contig1_35730_36428_+
Subsystem: N-end rule pathway I (prokaryotic)

1. D-arabinitol:NAD 4-oxidoreductase
   D-arabinitol + NAD+ => D-xylulose + NADH + H+  (cytosol)
   Genes: (bin_019_contig25_125922_126998_+) or (bin_019_contig25_125605_125883_+)
2. ATP:D-xylulose 5-phosphotransferase
   D-xylulose + ATP => H+ + D-xylulose 5-phosphate + ADP  (cytosol)
   Genes: bin_019_contig15_822206_823681_+
Subsystem: D-arabitol degradation

1. NADP-thioredoxin reductase
   an oxidized thioredoxin + NADPH + H+ => a reduced thioredoxin + NADP+  (cytosol)
   Genes: (bin_019_contig28_18658_19077_-) or (bin_019_contig25_195063_195395_+) or (bin_019_contig1_31118_32080_+)
2. THIOREDOXIN-RXN
   a reduced thioredoxin + an oxidized electron carrier => an oxidized thioredoxin + a reduced two electron carrier  (cytosol)
Subsystem: thioredoxin pathway

1. L-Glutamate:NADP+ oxidoreductase (transaminating)
   L-glutamine + 2-oxoglutarate + NADPH + H+ => 2 L-glutamate + NADP+  (cytosol)
   Genes: (bin_019_contig14_45478_49950_+) or (bin_019_contig14_49960_51378_+)
Subsystem: L-glutamine degradation II

1. 2-amino-2-deoxy-D-glucose-6-phosphate aminohydrolase (ketol isomerizing)
   α-D-glucosamine 6-phosphate + H2O <=> β-D-fructofuranose 6-phosphate + ammonium  (cytosol)
   Genes: bin_019_contig1_168004_168804_+
2. N-Acetyl-D-glucosamine-6-phosphate amidohydrolase
   N-acetyl-D-glucosamine 6-phosphate + H2O => D-glucosamine 6-phosphate + acetate  (cytosol)
   Genes: bin_019_contig1_168829_170025_+
Subsystem: N-acetylglucosamine degradation I

1. ATP:L-methione S-adenosyltransferase
   ATP + L-methionine + H2O => S-adenosyl-L-methionine + phosphate + diphosphate  (cytosol)
   Genes: bin_019_contig8_180086_181237_+
Subsystem: S-adenosyl-L-methionine biosynthesis

1. L-Glutamate:NADP+ oxidoreductase (deaminating)
   ammonia + 2-oxoglutarate + NADPH + 2 H+ => L-glutamate + NADP+ + H2O  (cytosol)
2. L-Glutamine amidohydrolase
   L-glutamine + H2O => L-glutamate + ammonia + H+  (cytosol)
Subsystem: L-glutamate biosynthesis I

1. L-Histidine carboxy-lyase
   H+ + L-histidine => CO2 + histamine  (cytosol)
   Genes: bin_019_contig25_106706_107842_-
Subsystem: histamine biosynthesis

1. L-Arginine carboxy-lyase
   L-arginine + H+ => agmatine + CO2  (cytosol)
   Genes: (bin_019_contig8_46912_48423_-) or (bin_019_contig8_46478_46918_-) or (bin_019_contig8_46098_46481_-) or (bin_019_contig8_177299_179275_-)
2. Agmatine amidinohydrolase
   H2O + agmatine => urea + putrescine  (cytosol)
   Genes: bin_019_contig8_176184_177104_-
Subsystem: L-arginine degradation III (arginine decarboxylase/agmatinase pathway)

1. L-Arginine carboxy-lyase
   L-arginine + H+ => agmatine + CO2  (cytosol)
   Genes: (bin_019_contig8_46912_48423_-) or (bin_019_contig8_46478_46918_-) or (bin_019_contig8_46098_46481_-) or (bin_019_contig8_177299_179275_-)
Subsystem: arginine dependent acid resistance

1. L-Arginine carboxy-lyase
   L-arginine + H+ => agmatine + CO2  (cytosol)
   Genes: (bin_019_contig8_46912_48423_-) or (bin_019_contig8_46478_46918_-) or (bin_019_contig8_46098_46481_-) or (bin_019_contig8_177299_179275_-)
2. Agmatine amidinohydrolase
   H2O + agmatine => urea + putrescine  (cytosol)
   Genes: bin_019_contig8_176184_177104_-
Subsystem: putrescine biosynthesis I

1. CTP:molybdenum cofactor cytidylyltransferase
   MoO2-molybdopterin cofactor + CTP + H+ => cytidylyl molybdenum cofactor (dioxo) + diphosphate  (cytosol)
   Genes: bin_019_contig15_213890_214378_-
Subsystem: cytidylyl molybdenum cofactor biosynthesis

1. hydrogenase (acceptor)
   H2 + an oxidized electron carrier <=> a reduced two electron carrier  (cytosol)
   Genes: bin_019_contig31_113575_114981_+
Subsystem: hydrogen oxidation I (aerobic)

1. ribose pyranase
   β-D-ribopyranose => β-D-ribofuranose  (cytosol)
   Genes: bin_019_contig29_6510_6929_-
2. ATP:D-ribose 5-phosphotransferase
   D-ribofuranose + ATP => D-ribofuranose 5-phosphate + ADP + H+  (cytosol)
   Genes: (bin_019_contig29_2136_3065_-) or (bin_019_contig18_4734_6035_+)
Subsystem: ribose phosphorylation

1. 2-methyl-4-amino-5-hydroxymethylpyrimidine-diphosphate:2-(2-carboxy-4-methylthiazol-5-yl)ethyl phosphate 2-methyl-4-aminopyrimidine-5-methenyltransferase
   2-(2-carboxy-4-methylthiazol-5-yl)ethyl phosphate + 4-amino-2-methyl-5-(diphosphooxymethyl)pyrimidine + 2 H+ => thiamine phosphate + CO2 + diphosphate  (cytosol)
   Genes: bin_019_contig24_3576_4226_-
2. ATP:thiamin-phosphate phosphotransferase
   thiamine phosphate + ATP => thiamine diphosphate + ADP  (cytosol)
   Genes: bin_019_contig7_7217_8194_-
Subsystem: thiamine diphosphate biosynthesis II (Bacillus)

1. thiamin phosphate synthase
   2-[(2R,5Z)-2-carboxy-4-methylthiazol-5(2H)-ylidene]ethyl phosphate + 4-amino-2-methyl-5-(diphosphooxymethyl)pyrimidine + 2 H+ => thiamine phosphate + CO2 + diphosphate  (cytosol)
   Genes: bin_019_contig24_3576_4226_-
2. ATP:thiamin-phosphate phosphotransferase
   thiamine phosphate + ATP => thiamine diphosphate + ADP  (cytosol)
   Genes: bin_019_contig7_7217_8194_-
Subsystem: thiamine diphosphate biosynthesis I (E. coli)

1. ATP:L-threonyl,bicarbonate adenylyltransferase
   L-threonine + hydrogencarbonate + ATP => (L-threonylcarbamoyl)adenylate + diphosphate + H2O  (cytosol)
   Genes: bin_019_contig30_2066_2458_-
2. RXN-14570
   (L-threonylcarbamoyl)adenylate + an adenine37 in tRNA => an N6-L-threonylcarbamoyladenine37 in tRNA + AMP + H+  (cytosol)
Subsystem: N6-L-threonylcarbamoyladenosine37-modified tRNA biosynthesis

1. RXN-22488
   a fatty acyl-[acyl-carrier protein] + an α-Kdo-(2->4)-α-Kdo-(2->6)-[lipid IVA] => an α-Kdo-(2->4)-α-Kdo-(2->6)-(acyl)-[lipid IVA] + a soluble [acyl-carrier protein]  (cytosol)
   Genes: (bin_019_contig20_253249_253932_+) or (bin_019_contig31_214509_215429_+) or (bin_019_contig20_253926_254171_+)
2. RXN-22489
   a fatty acyl-[acyl-carrier protein] + an α-Kdo-(2->4)-α-Kdo-(2->6)-(acyl)-[lipid IVA] => an α-Kdo-(2->4)-α-Kdo-(2->6)-(acyl)2-[lipid IVA] + a soluble [acyl-carrier protein]  (cytosol)
   Genes: bin_019_contig15_400863_401717_-
Subsystem: (Kdo)2-lipid A biosynthesis (generic)

1. Endotoxin Synthesis (lauroyl transferase)
   a dodecanoyl-[acp] + α-Kdo-(2->4)-α-Kdo-(2->6)-lipid IVA (E. coli) => α-Kdo-(2->4)-α-Kdo-(2->6)-(lauroyl)-lipid IVA (E. coli) + a soluble [acyl-carrier protein]  (cytosol)
   Genes: (bin_019_contig20_253249_253932_+) or (bin_019_contig31_214509_215429_+) or (bin_019_contig20_253926_254171_+)
2. MYRISTOYLACYLTRAN-RXN
   a myristoyl-[acp] + α-Kdo-(2->4)-α-Kdo-(2->6)-(lauroyl)-lipid IVA (E. coli) => α-D-Kdo-(2→4)-α-D-Kdo-(2→6)-lipid A (E. coli) + a soluble [acyl-carrier protein]  (cytosol)
   Genes: bin_019_contig15_400863_401717_-
Subsystem: (Kdo)2-lipid A biosynthesis I

1. GTP:molybdenum cofactor guanylyltransferase
   MoO2-molybdopterin cofactor + GTP + H+ => guanylyl molybdenum cofactor + diphosphate  (cytosol)
   Genes: (bin_019_contig23_62495_63007_+) or (bin_019_contig23_61926_62498_+)
Subsystem: guanylyl molybdenum cofactor biosynthesis

1. RXN-21295
   bis(tungstenpterin) cofactor + 2 GTP + 2 H+ => bis(guanylyl tungstenpterin) cofactor + 2 diphosphate  (cytosol)
   Genes: (bin_019_contig23_62495_63007_+) or (bin_019_contig23_61926_62498_+)
Subsystem: bis(guanylyl tungstenpterin) cofactor biosynthesis

1. L-Cysteine:2-oxoglutarate aminotransferase
   L-cysteine + 2-oxoglutarate <=> 2-oxo-3-sulfanylpropanoate + L-glutamate  (cytosol)
2. 3-mercaptopyruvate:cyanide sulfurtransferase
   2-oxo-3-sulfanylpropanoate + a reduced thioredoxin => pyruvate + hydrogen sulfide + an oxidized thioredoxin  (cytosol)
   Genes: (bin_019_contig2_922_1764_-) or (bin_019_contig23_27727_28101_-)
Subsystem: L-cysteine degradation III

1. RXN-16457
   MoO2-molybdopterin cofactor + molybdopterin + H+ => bis(molybdenum cofactor) + H2O  (cytosol)
2. RXN-16456
   bis(molybdenum cofactor) + 2 GTP + 2 H+ => bis(guanylyl molybdopterin) cofactor + 2 diphosphate  (cytosol)
Subsystem: bis(guanylyl molybdenum cofactor) biosynthesis

1. AMP phosphoribohydrolase
   AMP + H2O => D-ribofuranose 5-phosphate + adenine  (cytosol)
   Genes: bin_019_contig15_747046_748509_+
Subsystem: adenosine nucleotides degradation III

1. 3-deoxy-D-manno-octulosonic acid transferase
   CMP-3-deoxy-β-D-manno-octulosonate + lipid IVA (E. coli) => α-Kdo-(2→6)-lipid IVA (E. coli) + CMP + H+  (cytosol)
   Genes: (bin_019_contig23_42672_43793_+) or (bin_019_contig23_43793_44029_+)
2. 3-deoxy-D-manno-octulosonic acid transferase
   CMP-3-deoxy-β-D-manno-octulosonate + α-Kdo-(2→6)-lipid IVA (E. coli) => α-Kdo-(2->4)-α-Kdo-(2->6)-lipid IVA (E. coli) + CMP + H+  (cytosol)
   Genes: (bin_019_contig23_42672_43793_+) or (bin_019_contig23_43793_44029_+)
Subsystem: Kdo transfer to lipid IVA I

1. 1,2-dihydroxy-5-(methylthio)pent-1-en-3-one:oxygen oxidoreductase
   1,2-dihydroxy-5-(methylsulfanyl)pent-1-en-3-one + dioxygen => H+ + 3-(methylsulfanyl)propanoate + formate + carbon monoxide  (cytosol)
   Genes: bin_019_contig28_46667_47209_+
Subsystem: 3-methylthiopropanoate biosynthesis

1. RXN-22486
   CMP-3-deoxy-β-D-manno-octulosonate + a lipid IVA => an α-Kdo-(2→6)-[lipid IVA] + CMP + H+  (cytosol)
   Genes: (bin_019_contig23_42672_43793_+) or (bin_019_contig23_43793_44029_+)
2. RXN-22487
   CMP-3-deoxy-β-D-manno-octulosonate + an α-Kdo-(2→6)-[lipid IVA] => an α-Kdo-(2->4)-α-Kdo-(2->6)-[lipid IVA] + CMP + H+  (cytosol)
   Genes: (bin_019_contig23_42672_43793_+) or (bin_019_contig23_43793_44029_+)
Subsystem: Kdo transfer to lipid IVA (generic)

1. TRANS-RXN-165
   an [HPr protein]-Nπ-phospho-L-histidine [cytosol] + D-Mannose [extracellular] => D-mannopyranose 6-phosphate [cytosol] + an [HPr]-L-histidine [cytosol]
   Genes: (bin_019_contig8_101409_102182_-) or (bin_019_contig8_101212_101382_-)
2. D-mannose-6-phosphate aldose-ketose-isomerase
   D-mannopyranose 6-phosphate <=> β-D-fructofuranose 6-phosphate  (cytosol)
   Genes: (bin_019_contig15_906603_908030_-) or (bin_019_contig8_102599_103372_-) or (bin_019_contig8_103420_103791_-)
Subsystem: D-mannose degradation I

1. Octaprenyl pyrophosphate synthase
   (2E,6E)-farnesyl diphosphate + 5 3-methylbut-3-en-1-yl diphosphate => all-trans-octaprenyl diphosphate + 5 diphosphate  (cytosol)
   Genes: bin_019_contig14_26015_27019_+
Subsystem: octaprenyl diphosphate biosynthesis

1. ATP synthase (four protons for one ATP)
   ATP [cytosol] + H2O [cytosol] + 3 H+ [cytosol] <=> ADP [cytosol] + phosphate [cytosol] + 4 H+ [extracellular]
   Genes: (bin_019_contig29_21944_22810_+) or (bin_019_contig15_476127_476699_+) or (bin_019_contig15_475558_476124_+) or (bin_019_contig29_22934_23377_+) or (bin_019_contig29_20350_21891_+) or (bin_019_contig15_475331_475558_+) or (bin_019_contig29_18962_19201_+) or (bin_019_contig29_19802_20335_+) or (bin_019_contig29_19536_19787_+) or (bin_019_contig29_18094_18912_+)
Subsystem: ATP biosynthesis

1. Phosphoenolpyruvate:D-erythrose-4-phosphate
   phosphoenolpyruvate + D-erythrose 4-phosphate + H2O => 3-deoxy-D-arabino-heptulosonate 7-phosphate + phosphate  (cytosol)
   Genes: (bin_019_contig13_3708_4781_-) or (bin_019_contig1_117606_118661_-) or (bin_019_contig28_74500_75576_+)
2. 2-Dehydro-3-deoxy-D-arabino-heptonate 7-phosphate phosphate-lyase
   3-deoxy-D-arabino-heptulosonate 7-phosphate => 3-dehydroquinate + phosphate  (cytosol)
   Genes: bin_019_contig12_74266_75354_+
Subsystem: 3-dehydroquinate biosynthesis I

1. Polyphosphate phosphohydrolase
   long chain polyphosphate + H2O => long chain polyphosphate + phosphate  (cytosol)
   Genes: (bin_019_contig25_193061_193648_-) or (bin_019_contig20_155329_156348_+) or (bin_019_contig19_55297_56823_+) or (bin_019_contig25_192166_192630_-) or (bin_019_contig25_192627_192986_-)
2. ATP:polyphosphate phosphotransferase
   ATP + long chain polyphosphate <=> ADP + long chain polyphosphate  (cytosol)
   Genes: (bin_019_contig31_243939_244157_-) or (bin_019_contig19_53535_53891_+) or (bin_019_contig19_53903_55291_+) or (bin_019_contig31_243241_243921_-) or (bin_019_contig19_53233_53484_+)
Subsystem: polyphosphate metabolism

1. UMP:pyrophosphate phosphoribosyltransferase
   5-phospho-α-D-ribose 1-diphosphate + uracil => diphosphate + UMP  (cytosol)
   Genes: bin_019_contig19_50513_51139_-
Subsystem: pyrimidine nucleobases salvage I

1. serine O-acetyltransferase
   L-serine + acetyl-CoA => O-acetyl-L-serine + CoA  (cytosol)
   Genes: (bin_019_contig23_25668_25802_-) or (bin_019_contig15_806579_807538_-) or (bin_019_contig23_24982_25662_-)
2. O3-Acetyl-L-serine acetate-lyase (adding hydrogen sulfide)
   O-acetyl-L-serine + hydrogen sulfide => L-cysteine + acetate + H+  (cytosol)
   Genes: (bin_019_contig19_4462_5433_+) or (bin_019_contig19_18963_19847_-) or (bin_019_contig15_805636_806538_-)
Subsystem: L-cysteine biosynthesis I

1. 2.1.1.79-RXN
   S-adenosyl-L-methionine + a [phospholipid] cis-olefinic fatty acid => a [phospholipid] fatty acid containing cyclopropane + S-adenosyl-L-homocysteine + H+  (cytosol)
   Genes: bin_019_contig13_21979_23127_-
Subsystem: cyclopropane fatty acid (CFA) biosynthesis

1. L-lactate dehydrogenase
   (S)-lactate + NAD+ <=> pyruvate + NADH + H+  (cytosol)
   Genes: bin_019_contig7_51315_52463_-
Subsystem: pyruvate fermentation to lactate

1. UDPglucose:NAD+ oxidoreductase
   UDP-α-D-glucose + H2O + 2 NAD+ => UDP-α-D-glucuronate + 2 NADH + 3 H+  (cytosol)
   Genes: bin_019_contig8_97640_98806_-
Subsystem: UDP-alpha-D-glucuronate biosynthesis (from UDP-glucose)

1. Xanthosine:orthophosphate ribosyltransferase
   xanthosine + phosphate <=> xanthine + α-D-ribose-1-phosphate  (cytosol)
   Genes: bin_019_contig7_39125_39409_-
2. XMP:pyrophosphate phosphoribosyltransferase
   xanthine + 5-phospho-α-D-ribose 1-diphosphate => XMP + diphosphate  (cytosol)
   Genes: bin_019_contig28_61768_62226_+
Subsystem: xanthine and xanthosine salvage

1. sulfide:quinone oxidoreductase
   hydrogen sulfide + an electron-transfer quinone => a polysulfide + an electron-transfer quinol  (cytosol)
   Genes: (bin_019_contig15_437970_438653_+) or (bin_019_contig15_437413_438099_+)
Subsystem: sulfide oxidation I (to sulfur globules)

1. prenyltransferase
   prenyl diphosphate + 3-methylbut-3-en-1-yl diphosphate => geranyl diphosphate + diphosphate  (cytosol)
   Genes: (bin_019_contig14_26015_27019_+) or (bin_019_contig26_27265_28161_+) or (bin_019_contig7_4036_4785_+)
2. Geranyl-diphosphate:isopentenyl-diphosphate geranyltrans-transferase
   geranyl diphosphate + 3-methylbut-3-en-1-yl diphosphate => (2E,6E)-farnesyl diphosphate + diphosphate  (cytosol)
   Genes: bin_019_contig7_4036_4785_+
Subsystem: trans, trans-farnesyl diphosphate biosynthesis

1. prenyltransferase
   prenyl diphosphate + 3-methylbut-3-en-1-yl diphosphate => geranyl diphosphate + diphosphate  (cytosol)
   Genes: (bin_019_contig14_26015_27019_+) or (bin_019_contig26_27265_28161_+) or (bin_019_contig7_4036_4785_+)
Subsystem: geranyl diphosphate biosynthesis

1. UDP-glucuronate decarboxylase
   UDP-α-D-glucuronate + H+ => UDP-α-D-xylose + CO2  (cytosol)
   Genes: (bin_019_contig19_11523_11873_+) or (bin_019_contig19_12034_13503_+)
Subsystem: UDP-alpha-D-xylose biosynthesis

1. UDPglucose:D-glucose-6-phosphate 1-alpha-D-glucosyltransferase
   UDP-α-D-glucose + D-glucopyranose 6-phosphate => α,α-trehalose 6-phosphate + UDP + H+  (cytosol)
   Genes: (bin_019_contig15_433207_434199_-) or (bin_019_contig15_432812_433156_-)
2. Trehalose-6-phosphate phosphohydrolase
   α,α-trehalose 6-phosphate + H2O => α,α-trehalose + phosphate  (cytosol)
   Genes: (bin_019_contig15_434513_435130_-) or (bin_019_contig15_434199_434492_-)
Subsystem: trehalose biosynthesis I

1. ATP:inosine 5'-phosphotransferase
   guanosine + ATP => H+ + GMP + ADP  (cytosol)
   Genes: bin_019_contig18_4734_6035_+
Subsystem: guanine and guanosine salvage III

1. L-Tyrosine:2-oxoglutarate aminotransferase
   L-tyrosine + 2-oxoglutarate <=> 3-(4-hydroxyphenyl)pyruvate + L-glutamate  (cytosol)
   Genes: (bin_019_contig9_7181_8371_+) or (bin_019_contig12_82874_83611_+) or (bin_019_contig20_21889_23106_-) or (bin_019_contig26_41265_42476_+) or (bin_019_contig31_152663_153871_+) or (bin_019_contig31_371519_372724_-) or (bin_019_contig12_83608_84090_+)
Subsystem: 4-hydroxyphenylpyruvate biosynthesis

1. L-Aspartate:2-oxoglutarate aminotransferase
   L-aspartate + 2-oxoglutarate <=> oxaloacetate + L-glutamate  (cytosol)
   Genes: (bin_019_contig9_7181_8371_+) or (bin_019_contig12_82874_83611_+) or (bin_019_contig20_21889_23106_-) or (bin_019_contig31_152663_153871_+) or (bin_019_contig31_371519_372724_-) or (bin_019_contig12_83608_84090_+)
Subsystem: L-aspartate degradation I

1. L-Aspartate:2-oxoglutarate aminotransferase
   L-aspartate + 2-oxoglutarate <=> oxaloacetate + L-glutamate  (cytosol)
   Genes: (bin_019_contig9_7181_8371_+) or (bin_019_contig12_82874_83611_+) or (bin_019_contig20_21889_23106_-) or (bin_019_contig31_152663_153871_+) or (bin_019_contig31_371519_372724_-) or (bin_019_contig12_83608_84090_+)
Subsystem: L-aspartate biosynthesis

1. [Acyl-carrier-protein] 4'-pantetheine-phosphohydrolase
   all holo-acyl carrier proteins + H2O => 4'-phosphopantetheine + all apo-acyl carrier proteins + H+  (cytosol)
   Genes: bin_019_contig7_19053_19634_+
2. CoA:apo-[acyl-carrier-protein] pantetheinephosphotransferase
   all apo-acyl carrier proteins + CoA => adenosine 3',5'-bisphosphate + all holo-acyl carrier proteins + H+  (cytosol)
   Genes: bin_019_contig27_77877_78257_+
Subsystem: acyl carrier protein metabolism

1. 5,10-Methenyltetrahydrofolate 5-hydrolase(decyclizing)
   a 5,10-methenyltetrahydrofolate + H2O <=> an N10-formyltetrahydrofolate + H+  (cytosol)
   Genes: bin_019_contig18_20966_21832_-
2. 10-Formyltetrahydrofolate:5'-phosphoribosylglycinamide
   an N10-formyltetrahydrofolate + N1-(5-phospho-β-D-ribosyl)glycinamide => a tetrahydrofolate + N2-formyl-N1-(5-phospho-β-D-ribosyl)glycinamide + H+  (cytosol)
   Genes: (bin_019_contig15_389526_390707_+) or (bin_019_contig19_52420_53073_+)
Subsystem: tetrahydrofolate salvage from 5,10-methenyltetrahydrofolate

1. L-aspartate:L-glutamine amido-ligase (AMP-forming)
   ATP + L-aspartate + L-glutamine + H2O => AMP + diphosphate + L-asparagine + L-glutamate + H+  (cytosol)
   Genes: (bin_019_contig1_172407_173321_+) or (bin_019_contig18_141265_142929_-)
Subsystem: L-asparagine biosynthesis I

1. L-Glutamine amidohydrolase
   L-glutamine + H2O => L-glutamate + ammonia + H+  (cytosol)
Subsystem: L-glutamine degradation I

1. Taurine, 2-oxoglutarate:O2 oxidoreductase (sulfite-forming)
   taurine + 2-oxoglutarate + dioxygen => H+ + sulfite + 2-aminoacetaldehyde + succinate + CO2  (cytosol)
   Genes: (bin_019_contig27_8161_9003_-) or (bin_019_contig3_42461_43351_-) or (bin_019_contig31_271509_272183_-)
Subsystem: taurine degradation IV

1. CoA:apo-[acyl-carrier-protein] pantetheinephosphotransferase
   all apo-acyl carrier proteins + CoA => adenosine 3',5'-bisphosphate + all holo-acyl carrier proteins + H+  (cytosol)
   Genes: bin_019_contig27_77877_78257_+
Subsystem: acyl carrier protein activation

1. lipoate-protein ligase
   a [lipoyl-carrier protein]-L-lysine + octanoate + ATP => a [lipoyl-carrier protein] N6-octanoyl-L-lysine + AMP + diphosphate + H+  (cytosol)
   Genes: bin_019_contig18_116732_117388_-
2. LS
   2 S-adenosyl-L-methionine + a [lipoyl-carrier protein] N6-octanoyl-L-lysine + an [Fe-S] cluster scaffold protein carrying a [4Fe-4S]+2 cluster + 6 H+ + 2 a reduced ferredoxin [iron-sulfur] cluster => a [lipoyl-carrier protein]-N6-[(R)-dihydrolipoyl]-L-lysine + 2 5'-deoxyadenosine + 2 L-methionine + an [Fe-S] cluster scaffold protein + 2 S2- + 4 Fe2+ + 2 an oxidized ferredoxin [iron-sulfur] cluster  (cytosol)
   Genes: bin_019_contig18_115630_116643_-
Subsystem: lipoate biosynthesis and incorporation II

1. ATP:lipoate adenylyltransferase
   H+ + (R)-lipoate + ATP => [(R)-lipoyl]adenylate + diphosphate  (cytosol)
2. ATP:lipoate adenylyltransferase
   [(R)-lipoyl]adenylate + a [lipoyl-carrier protein]-L-lysine => a [lipoyl-carrier protein]-N6-[(R)-lipoyl]-L-lysine + AMP + 2 H+  (cytosol)
Subsystem: lipoate salvage I

1. LipB
   an octanoyl-[acp] + a [lipoyl-carrier protein]-L-lysine => a [lipoyl-carrier protein] N6-octanoyl-L-lysine + a soluble [acyl-carrier protein] + H+  (cytosol)
   Genes: bin_019_contig18_116732_117388_-
2. LS
   2 S-adenosyl-L-methionine + a [lipoyl-carrier protein] N6-octanoyl-L-lysine + an [Fe-S] cluster scaffold protein carrying a [4Fe-4S]+2 cluster + 6 H+ + 2 a reduced ferredoxin [iron-sulfur] cluster => a [lipoyl-carrier protein]-N6-[(R)-dihydrolipoyl]-L-lysine + 2 5'-deoxyadenosine + 2 L-methionine + an [Fe-S] cluster scaffold protein + 2 S2- + 4 Fe2+ + 2 an oxidized ferredoxin [iron-sulfur] cluster  (cytosol)
   Genes: bin_019_contig18_115630_116643_-
Subsystem: lipoate biosynthesis and incorporation I

1. ATP:NAD+ 2'-phosphotransferase
   NAD+ + ATP => H+ + NADP+ + ADP  (cytosol)
   Genes: (bin_019_contig27_63378_63824_-) or (bin_019_contig27_63049_63351_-)
Subsystem: PWY-8148